A KEGG organism pathway
Organism: Azospirillum oryzae (Prokaryotes > Bacteria > Alphaproteobacteria > Azospirillum)
Derived from the reference map by orthology, which does not show that the pathway is active here.
Only part of this genome's gene assignments is listed here. (part 1 of 2)

Reaction sequence 1
(1) Nicotinate <=> 6-Hydroxynicotinate. Nicotinate + H2O + 2 Ferricytochrome <=> 6-Hydroxynicotinate + 2 Ferrocytochrome + 2 H+ (R09473, EC 1.17.2.1). Catalysed by nicotinate dehydrogenase subunit A: HUE56_03335, HUE56_08310; nicotinate dehydrogenase subunit B: HUE56_03340, HUE56_08315.
(2) 6-Hydroxynicotinate <=> 2,5-Dihydroxypyridine. 6-Hydroxynicotinate + NADH + Oxygen + H+ <=> 2,5-Dihydroxypyridine + NAD+ + CO2 + H2O (R08764, EC 1.14.13.114). Catalysed by 6-hydroxynicotinate 3-monooxygenase: HUE56_08295.
(3) 2,5-Dihydroxypyridine <=> N-Formylmaleamic acid. 2,5-Dihydroxypyridine + Oxygen <=> N-Formylmaleamic acid (R09125, EC 1.13.11.9). Catalysed by 2,5-dihydroxypyridine 5,6-dioxygenase: HUE56_08300.
(4) N-Formylmaleamic acid <=> Maleamate. N-Formylmaleamic acid + H2O <=> Maleamate + Formate (R09126, EC 3.5.1.106). Catalysed by N-formylmaleamate deformylase: HUE56_08290.
(5) Maleamate <=> Maleic acid. Maleic acid + Ammonia <=> Maleamate + H2O (R03540, EC 3.5.1.107). Catalysed by maleamate amidohydrolase: HUE56_08280.
(6) Maleic acid <=> Fumarate (R01087, EC 5.2.1.1). Catalysed by maleate isomerase: HUE56_08285.

Reaction sequence 2
(1) D-Fructose 6-phosphate + D-Glyceraldehyde 3-phosphate <=> D-Erythrose 4-phosphate + D-Xylulose 5-phosphate (R01067, EC 2.2.1.1). Catalysed by transketolase: HUE56_03170, HUE56_03195, HUE56_03200, tkt (HUE56_19370), HUE56_28275, HUE56_28280.
(2) D-Erythrose 4-phosphate + D-Fructose 6-phosphate <=> Sedoheptulose 7-phosphate + D-Glyceraldehyde 3-phosphate. Sedoheptulose 7-phosphate + D-Glyceraldehyde 3-phosphate <=> D-Erythrose 4-phosphate + D-Fructose 6-phosphate (R08575, EC 2.2.1.2). Catalysed by transaldolase: fsa (HUE56_12110).
(3) Sedoheptulose 7-phosphate + D-Glyceraldehyde 3-phosphate <=> D-Ribose 5-phosphate + D-Xylulose 5-phosphate (R01641, EC 2.2.1.1). Catalysed by transketolase: HUE56_03170, HUE56_03195, HUE56_03200, tkt, HUE56_28275, HUE56_28280.
(4) D-Xylulose 5-phosphate <=> D-Ribulose 5-phosphate. D-Ribulose 5-phosphate <=> D-Xylulose 5-phosphate (R01529, EC 5.1.3.1). Catalysed by ribulose-phosphate 3-epimerase: HUE56_16920.
(5) D-Ribulose 5-phosphate <=> D-Ribose 5-phosphate. D-Ribose 5-phosphate <=> D-Ribulose 5-phosphate (R01056, EC 5.3.1.6). Catalysed by ribose 5-phosphate isomerase B: rpiB (HUE56_19170).

Reaction sequence 3
(1) beta-D-Glucose 6-phosphate <=> D-Glucono-1,5-lactone 6-phosphate. beta-D-Glucose 6-phosphate + NADP+ <=> D-Glucono-1,5-lactone 6-phosphate + NADPH + H+ (R02736, EC 1.1.1.363, 1.1.1.49). Catalysed by glucose-6-phosphate 1-dehydrogenase: zwf (HUE56_02555).
(2) D-Glucono-1,5-lactone 6-phosphate <=> 6-Phospho-D-gluconate. D-Glucono-1,5-lactone 6-phosphate + H2O <=> 6-Phospho-D-gluconate (R02035, EC 3.1.1.31). Catalysed by 6-phosphogluconolactonase: pgl (HUE56_25200).
(3) 6-Phospho-D-gluconate <=> 2-Dehydro-3-deoxy-6-phospho-D-gluconate. 6-Phospho-D-gluconate <=> 2-Dehydro-3-deoxy-6-phospho-D-gluconate + H2O (R02036, EC 4.2.1.12). Catalysed by phosphogluconate dehydratase: HUE56_02550.
(4) 2-Dehydro-3-deoxy-6-phospho-D-gluconate <=> D-Glyceraldehyde 3-phosphate + Pyruvate (R05605, EC 4.1.2.14). Catalysed by 2-dehydro-3-deoxyphosphogluconate aldolase / (4S)-4-hydroxy-2-oxoglutarate aldolase: HUE56_22445.

Reaction sequence 4
(1) Nitrate <=> Nitrite. Nitrite + Acceptor + H2O <=> Nitrate + Reduced acceptor (R00798, EC 1.7.99.-). Catalysed by nitrate reductase (cytochrome): napA (HUE56_11590).
(2) Nitrite <=> Ammonia. Ammonia + 3 NAD+ + 2 H2O <=> Nitrite + 3 NADH + 3 H+ (R00787, EC 1.7.1.4). Catalysed by nitrite reductase [NAD(P)H] small subunit: nirD (HUE56_23105); nitrite reductase [NAD(P)H] large subunit: HUE56_23110. Alternatively: Ammonia + 3 NADP+ + 2 H2O <=> Nitrite + 3 NADPH + 3 H+ (R00789, EC 1.7.1.4). Catalysed by nitrite reductase [NAD(P)H] small subunit: nirD; nitrite reductase [NAD(P)H] large subunit: HUE56_23110.

Reaction sequence 5
(1) Acetyl-CoA <=> Acetyl phosphate. Acetyl-CoA + Orthophosphate <=> CoA + Acetyl phosphate (R00230, EC 2.3.1.8). Catalysed by phosphate acetyltransferase: HUE56_20270.
(2) Acetyl phosphate <=> Acetate. ATP + Acetate <=> ADP + Acetyl phosphate (R00315, EC 2.7.2.1). Catalysed by acetate kinase: HUE56_20265.

Reaction sequence 6
(1) Phosphoenolpyruvate + CO2 <=> Oxaloacetate. Orthophosphate + Oxaloacetate <=> H2O + Phosphoenolpyruvate + CO2 (R00345, EC 4.1.1.31). Catalysed by phosphoenolpyruvate carboxylase: ppc (HUE56_22535).
(2) Oxaloacetate <=> (S)-Malate. (S)-Malate + NAD+ <=> Oxaloacetate + NADH + H+ (R00342, EC 1.1.1.37). Catalysed by malate dehydrogenase: mdh (HUE56_11840).

Reaction sequence 7
(1) (S)-Malate <=> Pyruvate + CO2. (S)-Malate + NADP+ <=> Pyruvate + CO2 + NADPH + H+ (R00216, EC 1.1.1.40). Catalysed by malate dehydrogenase (oxaloacetate-decarboxylating)(NADP+): HUE56_10305, HUE56_24295.
(2) Pyruvate <=> Phosphoenolpyruvate. ATP + Pyruvate + Orthophosphate <=> AMP + Phosphoenolpyruvate + Diphosphate (R00206, EC 2.7.9.1). Catalysed by pyruvate, orthophosphate dikinase: HUE56_11725, HUE56_27205.

Reaction sequence 8 (genes listed for only part of it)
(1) Acetyl-CoA <=> Pyruvate. 2 Reduced ferredoxin + Acetyl-CoA + CO2 + 2 H+ <=> 2 Oxidized ferredoxin + Pyruvate + CoA (R01196, EC 1.2.7.1). Catalysed by pyruvate-ferredoxin/flavodoxin oxidoreductase: nifJ (HUE56_03645). Alternatively: Pyruvate + CoA + Oxidized flavodoxin <=> Acetyl-CoA + CO2 + Reduced flavodoxin (R10866, EC 1.2.8.1). Catalysed by pyruvate-ferredoxin/flavodoxin oxidoreductase: nifJ.
(2) Pyruvate <=> Phosphoenolpyruvate. ATP + Pyruvate + H2O <=> AMP + Phosphoenolpyruvate + Orthophosphate (R00199, EC 2.7.9.2). Catalysed by pyruvate, water dikinase: ppsA (HUE56_25550). Alternatively: Reaction R00206 (HUE56_11725, HUE56_27205), as in step 2 of reaction sequence 7.
(3) Phosphoenolpyruvate <=> Oxaloacetate. Reaction R00345 (ppc), as in step 1 of reaction sequence 6.
(4) Oxaloacetate <=> (S)-Malate. Reaction R00342 (mdh), as in step 2 of reaction sequence 6.
(5) (S)-Malate <=> Fumarate. (S)-Malate <=> Fumarate + H2O (R01082, EC 4.2.1.2). Catalysed by fumarate hydratase, class I: HUE56_28700; fumarate hydratase, class II: fumC (HUE56_15755).
(6) Fumarate <=> Succinate. Quinone + Succinate <=> Hydroquinone + Fumarate (R02164, EC 1.3.5.1). Catalysed by succinate dehydrogenase flavoprotein subunit: HUE56_11135, HUE56_26080; succinate dehydrogenase iron-sulfur subunit: HUE56_11140; succinate dehydrogenase cytochrome b subunit: sdhC (HUE56_11125); succinate dehydrogenase membrane anchor subunit: sdhD (HUE56_11130).
(7) Succinate <=> Succinyl-CoA. ATP + Succinate + CoA <=> ADP + Orthophosphate + Succinyl-CoA (R00405, EC 6.2.1.5). Catalysed by succinyl-CoA synthetase alpha subunit: sucD (HUE56_11830), sucD (HUE56_27325); succinyl-CoA synthetase beta subunit: sucC (HUE56_11835), sucC (HUE56_27320).
(8) Succinyl-CoA <=> 2-Oxoglutarate. Reaction R01197.
(9) 2-Oxoglutarate <=> Isocitrate. Isocitrate + NADP+ <=> 2-Oxoglutarate + CO2 + NADPH + H+ (R00267, EC 1.1.1.42). Catalysed by isocitrate dehydrogenase: HUE56_18540, HUE56_18575.
(10) Isocitrate <=> cis-Aconitate. Isocitrate <=> cis-Aconitate + H2O (R01900, EC 4.2.1.3). Catalysed by aconitate hydratase: acnA (HUE56_12445); aconitate hydratase 2 / 2-methylisocitrate dehydratase: acnB (HUE56_03590).
(11) cis-Aconitate <=> Citrate. Citrate <=> cis-Aconitate + H2O (R01325, EC 4.2.1.3). Catalysed by aconitate hydratase: acnA; aconitate hydratase 2 / 2-methylisocitrate dehydratase: acnB.
(12) Citrate <=> (3S)-Citryl-CoA. Reaction R01322.
(13) (3S)-Citryl-CoA <=> Oxaloacetate + Acetyl-CoA. Reaction R00354.

Reaction sequence 9 (genes listed for only part of it)
(1) CO2 + D-Ribulose 1,5-bisphosphate <=> 3-Phospho-D-glycerate. Reaction R00024.
(2) 3-Phospho-D-glycerate <=> 3-Phospho-D-glyceroyl phosphate. ATP + 3-Phospho-D-glycerate <=> ADP + 3-Phospho-D-glyceroyl phosphate (R01512, EC 2.7.2.3). Catalysed by phosphoglycerate kinase: HUE56_12030.
(3) 3-Phospho-D-glyceroyl phosphate <=> D-Glyceraldehyde 3-phosphate. D-Glyceraldehyde 3-phosphate + Orthophosphate + NAD+ <=> 3-Phospho-D-glyceroyl phosphate + NADH + H+ (R01061, EC 1.2.1.12). Catalysed by glyceraldehyde 3-phosphate dehydrogenase (phosphorylating): gap (HUE56_19375).
(4) D-Glyceraldehyde 3-phosphate <=> Glycerone phosphate (R01015, EC 5.3.1.1). Catalysed by triosephosphate isomerase (TIM): HUE56_17680.
(5) D-Glyceraldehyde 3-phosphate + Glycerone phosphate <=> D-Fructose 1,6-bisphosphate. D-Fructose 1,6-bisphosphate <=> Glycerone phosphate + D-Glyceraldehyde 3-phosphate (R01068, EC 4.1.2.13). Catalysed by fructose-bisphosphate aldolase, class I: HUE56_19400.
(6) D-Fructose 1,6-bisphosphate <=> D-Fructose 6-phosphate. D-Fructose 1,6-bisphosphate + H2O <=> D-Fructose 6-phosphate + Orthophosphate (R00762, EC 3.1.3.11). Catalysed by fructose-1,6-bisphosphatase II / sedoheptulose-1,7-bisphosphatase: glpX (HUE56_18750).
(7) D-Fructose 6-phosphate + D-Glyceraldehyde 3-phosphate <=> D-Erythrose 4-phosphate + D-Xylulose 5-phosphate. Reaction R01067 (HUE56_03170, HUE56_03195, HUE56_03200, tkt, HUE56_28275, HUE56_28280), as in step 1 of reaction sequence 2.
(8) D-Erythrose 4-phosphate + Glycerone phosphate <=> Sedoheptulose 1,7-bisphosphate. Sedoheptulose 1,7-bisphosphate <=> Glycerone phosphate + D-Erythrose 4-phosphate (R01829, EC 4.1.2.13). Catalysed by fructose-bisphosphate aldolase, class I: HUE56_19400.
(9) From the product of step 7: D-Erythrose 4-phosphate + D-Fructose 6-phosphate <=> Sedoheptulose 7-phosphate + D-Glyceraldehyde 3-phosphate. Reaction R08575 (fsa), as in step 2 of reaction sequence 2.
(10) From the product of step 8: Sedoheptulose 1,7-bisphosphate <=> Sedoheptulose 7-phosphate. Sedoheptulose 1,7-bisphosphate + H2O <=> Sedoheptulose 7-phosphate + Orthophosphate (R01845, EC 3.1.3.11, 3.1.3.37). Catalysed by fructose-1,6-bisphosphatase II / sedoheptulose-1,7-bisphosphatase: glpX.
(11) Sedoheptulose 7-phosphate + D-Glyceraldehyde 3-phosphate <=> D-Ribose 5-phosphate + D-Xylulose 5-phosphate. Reaction R01641 (HUE56_03170, HUE56_03195, HUE56_03200, tkt, HUE56_28275, HUE56_28280), as in step 3 of reaction sequence 2.
(12) D-Ribose 5-phosphate <=> D-Ribulose 5-phosphate. Reaction R01056 (rpiB), as in step 5 of reaction sequence 2.
(13) From the product of step 11: D-Xylulose 5-phosphate <=> D-Ribulose 5-phosphate. Reaction R01529 (HUE56_16920), as in step 4 of reaction sequence 2.
(14) D-Ribulose 5-phosphate <=> D-Ribulose 1,5-bisphosphate. Reaction R01523.

Reaction sequence 10 (genes listed for only part of it)
(1) beta-D-Glucose 6-phosphate <=> D-Glucono-1,5-lactone 6-phosphate. Reaction R02736 (zwf), as in step 1 of reaction sequence 3. Alternatively: beta-D-Glucose 6-phosphate + NAD+ <=> D-Glucono-1,5-lactone 6-phosphate + NADH + H+ (R10907, EC 1.1.1.363). Catalysed by glucose-6-phosphate 1-dehydrogenase: zwf.
(2) D-Glucono-1,5-lactone 6-phosphate <=> 6-Phospho-D-gluconate. Reaction R02035 (pgl), as in step 2 of reaction sequence 3.
(3) 6-Phospho-D-gluconate <=> D-Ribulose 5-phosphate. Reaction R01528 or R10221.
(4) D-Ribulose 5-phosphate <=> D-Xylulose 5-phosphate. Reaction R01529 (HUE56_16920), as in step 4 of reaction sequence 2.
(5) From the product of step 3: D-Ribulose 5-phosphate <=> D-Ribose 5-phosphate. Reaction R01056 (rpiB), as in step 5 of reaction sequence 2.
(6) D-Ribose 5-phosphate + D-Xylulose 5-phosphate <=> Sedoheptulose 7-phosphate + D-Glyceraldehyde 3-phosphate. Reaction R01641 (HUE56_03170, HUE56_03195, HUE56_03200, tkt, HUE56_28275, HUE56_28280), as in step 3 of reaction sequence 2.
(7) Sedoheptulose 7-phosphate + D-Glyceraldehyde 3-phosphate <=> D-Erythrose 4-phosphate + D-Fructose 6-phosphate. Reaction R08575 (fsa), as in step 2 of reaction sequence 2.
(8) D-Erythrose 4-phosphate + D-Xylulose 5-phosphate <=> D-Fructose 6-phosphate + D-Glyceraldehyde 3-phosphate. Reaction R01067 (HUE56_03170, HUE56_03195, HUE56_03200, tkt, HUE56_28275, HUE56_28280), as in step 1 of reaction sequence 2.
(9) D-Fructose 6-phosphate <=> alpha-D-Glucose 6-phosphate. alpha-D-Glucose 6-phosphate <=> D-Fructose 6-phosphate (R13199, EC 5.3.1.9). Catalysed by glucose-6-phosphate isomerase: pgi (HUE56_20245).
(10) alpha-D-Glucose 6-phosphate <=> beta-D-Glucose 6-phosphate (R02739, EC 5.3.1.9). Catalysed by glucose-6-phosphate isomerase: pgi.

Reaction sequence 11 (genes listed for only part of it)
(1) Acetyl-CoA <=> Acetoacetyl-CoA. 2 Acetyl-CoA <=> CoA + Acetoacetyl-CoA (R00238, EC 2.3.1.16, 2.3.1.9). Catalysed by acetyl-CoA C-acetyltransferase: HUE56_02380, HUE56_03245, HUE56_08355, HUE56_13075, HUE56_26860, HUE56_28340; acetyl-CoA acyltransferase: HUE56_01240.
(2) Acetoacetyl-CoA <=> (R)-3-Hydroxybutanoyl-CoA. (R)-3-Hydroxybutanoyl-CoA + NADP+ <=> Acetoacetyl-CoA + NADPH + H+ (R01977, EC 1.1.1.36). Catalysed by acetoacetyl-CoA reductase: phbB (HUE56_13080).
(3) (R)-3-Hydroxybutanoyl-CoA <=> Crotonoyl-CoA. (R)-3-Hydroxybutanoyl-CoA <=> Crotonoyl-CoA + H2O (R03027, EC 4.2.1.55). Catalysed by 3-hydroxybutyryl-CoA dehydratase: HUE56_20650, HUE56_26220.
(4) Crotonoyl-CoA <=> (2S)-Ethylmalonyl-CoA. Reaction R09291.
(5) (2S)-Ethylmalonyl-CoA <=> (2R)-Ethylmalonyl-CoA (R09979, EC 5.1.99.1). Catalysed by methylmalonyl-CoA/ethylmalonyl-CoA epimerase: mce (HUE56_13985).
(6) (2R)-Ethylmalonyl-CoA <=> (2S)-Methylsuccinyl-CoA. Reaction R09292.
(7) (2S)-Methylsuccinyl-CoA <=> 2-Methylfumaryl-CoA. Reaction R09293.
(8) 2-Methylfumaryl-CoA <=> L-erythro-3-Methylmalyl-CoA. Reaction R05076.
(9) L-erythro-3-Methylmalyl-CoA <=> Propanoyl-CoA + Glyoxylate. Reaction R00934.
(10) Glyoxylate <=> L-Malyl-CoA. Reaction R00473.
(11) L-Malyl-CoA <=> (S)-Malate. Reaction R10612.
(12) From the product of step 9: Propanoyl-CoA <=> (S)-Methylmalonyl-CoA. ATP + Propanoyl-CoA + HCO3- <=> ADP + Orthophosphate + (S)-Methylmalonyl-CoA (R01859, EC 6.4.1.3). Catalysed by propionyl-CoA carboxylase alpha subunit: HUE56_01910; propionyl-CoA carboxylase beta subunit: HUE56_01905.
(13) (S)-Methylmalonyl-CoA <=> (R)-Methylmalonyl-CoA. (R)-Methylmalonyl-CoA <=> (S)-Methylmalonyl-CoA (R02765, EC 5.1.99.1). Catalysed by methylmalonyl-CoA/ethylmalonyl-CoA epimerase: mce.
(14) (R)-Methylmalonyl-CoA <=> Succinyl-CoA (R00833, EC 5.4.99.2). Catalysed by methylmalonyl-CoA mutase: scpA (HUE56_01915).

Reaction sequence 12 (genes listed for only part of it)
(1) Phenylacetic acid <=> Phenylacetyl-CoA. ATP + Phenylacetic acid + CoA <=> AMP + Diphosphate + Phenylacetyl-CoA (R02539, EC 6.2.1.30). Catalysed by phenylacetate-CoA ligase: paaF (HUE56_04035).
(2) Phenylacetyl-CoA <=> 2-(1,2-Epoxy-1,2-dihydrophenyl)acetyl-CoA. Phenylacetyl-CoA + Oxygen + NADPH + H+ <=> 2-(1,2-Epoxy-1,2-dihydrophenyl)acetyl-CoA + H2O + NADP+ (R09838, EC 1.14.13.149). Catalysed by ring-1,2-phenylacetyl-CoA epoxidase subunit PaaA: paaA (HUE56_04085); ring-1,2-phenylacetyl-CoA epoxidase subunit PaaB: paaB (HUE56_04080); ring-1,2-phenylacetyl-CoA epoxidase subunit PaaC: paaC (HUE56_04075); ring-1,2-phenylacetyl-CoA epoxidase subunit PaaD: paaJ (HUE56_04070); ring-1,2-phenylacetyl-CoA epoxidase subunit PaaE: paaK (HUE56_04065).
(3) 2-(1,2-Epoxy-1,2-dihydrophenyl)acetyl-CoA <=> 2-Oxepin-2(3H)-ylideneacetyl-CoA (R09837, EC 5.3.3.18). Catalysed by 2-(1,2-epoxy-1,2-dihydrophenyl)acetyl-CoA isomerase: HUE56_04055, HUE56_28335.
(4) 2-Oxepin-2(3H)-ylideneacetyl-CoA <=> 3-Oxo-5,6-dehydrosuberyl-CoA semialdehyde. Reaction R09836.
(5) 3-Oxo-5,6-dehydrosuberyl-CoA semialdehyde <=> 3-Oxo-5,6-dehydrosuberyl-CoA. Reaction R09820.
(6) 3-Oxo-5,6-dehydrosuberyl-CoA <=> 5-Carboxy-2-pentenoyl-CoA. 3-Oxo-5,6-dehydrosuberyl-CoA + CoA <=> 5-Carboxy-2-pentenoyl-CoA + Acetyl-CoA (R09839, EC 2.3.1.223). Catalysed by 2-(1,2-epoxy-1,2-dihydrophenyl)acetyl-CoA isomerase: HUE56_04055, HUE56_28335.
(7) 5-Carboxy-2-pentenoyl-CoA <=> (3S)-3-Hydroxyadipyl-CoA. 5-Carboxy-2-pentenoyl-CoA + H2O <=> (3S)-3-Hydroxyadipyl-CoA (R06942, EC 4.2.1.17). Catalysed by enoyl-CoA hydratase: HUE56_09420.
(8) (3S)-3-Hydroxyadipyl-CoA <=> 3-Oxoadipyl-CoA. (3S)-3-Hydroxyadipyl-CoA + NAD+ <=> 3-Oxoadipyl-CoA + NADH + H+ (R06941, EC 1.1.1.157). Catalysed by 3-hydroxybutyryl-CoA dehydrogenase: paaC (HUE56_04050), HUE56_08785, HUE56_23070, HUE56_23960.
(9) 3-Oxoadipyl-CoA <=> Succinyl-CoA. Succinyl-CoA + Acetyl-CoA <=> CoA + 3-Oxoadipyl-CoA (R00829, EC 2.3.1.16, 2.3.1.174). Catalysed by acetyl-CoA acyltransferase: HUE56_01240; 3-oxoadipyl-CoA thiolase: pcaF (HUE56_04040), pcaF (HUE56_05650), pcaF (HUE56_29175).

Reaction sequence 13 (genes listed for only part of it)
(1) Glycine <=> L-Serine. 5,10-Methylenetetrahydrofolate + Glycine + H2O <=> Tetrahydrofolate + L-Serine (R00945, EC 2.1.2.1). Catalysed by glycine hydroxymethyltransferase: HUE56_19165.
(2) L-Serine <=> Hydroxypyruvate. Reaction R00588.
(3) Hydroxypyruvate <=> D-Glycerate. D-Glycerate + NAD+ <=> Hydroxypyruvate + NADH + H+ (R01388, EC 1.1.1.26, 1.1.1.29, 1.1.1.81). Catalysed by glyoxylate reductase: HUE56_11340; glycerate dehydrogenase: HUE56_03175, HUE56_26065; glyoxylate/hydroxypyruvate reductase: HUE56_02255, HUE56_09035.
(4) D-Glycerate <=> 2-Phospho-D-glycerate. D-Glycerate + ATP <=> 2-Phospho-D-glycerate + ADP (R08572, EC 2.7.1.165). Catalysed by glycerate 2-kinase: HUE56_07055.
(5) 2-Phospho-D-glycerate <=> Phosphoenolpyruvate. 2-Phospho-D-glycerate <=> Phosphoenolpyruvate + H2O (R00658, EC 4.2.1.11). Catalysed by enolase 1/2/3: eno (HUE56_27085).
(6) Phosphoenolpyruvate <=> Oxaloacetate. Reaction R00345 (ppc), as in step 1 of reaction sequence 6.
(7) Oxaloacetate <=> (S)-Malate. Reaction R00342 (mdh), as in step 2 of reaction sequence 6.
(8) (S)-Malate <=> L-Malyl-CoA. Reaction R01256.
(9) L-Malyl-CoA <=> Glyoxylate. Reaction R00473.
(10) Glyoxylate <=> Glycine. Reaction R00588.

Reaction sequence 14
(1) Sulfate <=> Adenylyl sulfate. ATP + Sulfate <=> Diphosphate + Adenylyl sulfate (R00529, EC 2.7.7.4). Catalysed by bifunctional enzyme CysN/CysC: cysN (HUE56_00060), cysC (HUE56_19560); sulfate adenylyltransferase subunit 2: cysD (HUE56_00055), HUE56_19555.
(2) Adenylyl sulfate <=> 3'-Phosphoadenylyl sulfate. ATP + Adenylyl sulfate <=> ADP + 3'-Phosphoadenylyl sulfate (R00509, EC 2.7.1.25). Catalysed by bifunctional enzyme CysN/CysC: cysN, cysC.
(3) 3'-Phosphoadenylyl sulfate <=> Sulfite. Thioredoxin + 3'-Phosphoadenylyl sulfate <=> Thioredoxin disulfide + Sulfite + Adenosine 3',5'-bisphosphate (R02021, EC 1.8.4.8). Catalysed by phosphoadenosine phosphosulfate reductase: HUE56_19550.
(4) Sulfite <=> Hydrogen sulfide. Hydrogen sulfide + 3 NADP+ + 3 H2O <=> Sulfite + 3 NADPH + 3 H+ (R00858, EC 1.8.1.2). Catalysed by sulfite reductase (NADPH) hemoprotein beta-component: HUE56_19535.

Reaction sequence 15 (genes listed for only part of it)
(1) D-Galacturonate <=> D-Tagaturonate (R01983, EC 5.3.1.12). Catalysed by glucuronate isomerase: uxaC (HUE56_03955).
(2) D-Tagaturonate <=> D-Altronate. D-Altronate + NAD+ <=> D-Tagaturonate + NADH + H+ (R02555, EC 1.1.1.58). Catalysed by tagaturonate reductase: HUE56_03640.
(3) D-Altronate <=> 2-Dehydro-3-deoxy-D-gluconate. Reaction R01540.
(4) 2-Dehydro-3-deoxy-D-gluconate <=> 2-Dehydro-3-deoxy-6-phospho-D-gluconate. ATP + 2-Dehydro-3-deoxy-D-gluconate <=> ADP + 2-Dehydro-3-deoxy-6-phospho-D-gluconate (R01541, EC 2.7.1.45). Catalysed by 2-dehydro-3-deoxygluconokinase: HUE56_03940.
(5) 2-Dehydro-3-deoxy-6-phospho-D-gluconate <=> Pyruvate + D-Glyceraldehyde 3-phosphate. Reaction R05605 (HUE56_22445), as in step 4 of reaction sequence 3.

Reaction sequence 16 (genes listed for only part of it)
(1) L-Aspartate <=> 4-Phospho-L-aspartate. ATP + L-Aspartate <=> ADP + 4-Phospho-L-aspartate (R00480, EC 2.7.2.4). Catalysed by aspartate kinase: HUE56_09825.
(2) 4-Phospho-L-aspartate <=> L-Aspartate 4-semialdehyde. L-Aspartate 4-semialdehyde + Orthophosphate + NADP+ <=> 4-Phospho-L-aspartate + NADPH + H+ (R02291, EC 1.2.1.11). Catalysed by aspartate-semialdehyde dehydrogenase: HUE56_12620, HUE56_17440.
(3) L-Aspartate 4-semialdehyde <=> L-2,4-Diaminobutanoate. L-Glutamate + L-Aspartate 4-semialdehyde <=> 2-Oxoglutarate + L-2,4-Diaminobutanoate (R06977, EC 2.6.1.76). Catalysed by diaminobutyrate-2-oxoglutarate transaminase: HUE56_07170.
(4) L-2,4-Diaminobutanoate <=> N(gamma)-Acetyldiaminobutyrate. Reaction R06978.
(5) N(gamma)-Acetyldiaminobutyrate <=> Ectoine. Reaction R06979.

Reaction sequence 17 (genes listed for only part of it)
(1) S,S-Dimethyl-beta-propiothetin <=> 3-(Methylthio)propanoate. Reaction R10333.
(2) 3-(Methylthio)propanoate <=> 3-(Methylthio)propanoyl-CoA. ATP + 3-(Methylthio)propanoate + CoA <=> AMP + Diphosphate + 3-(Methylthio)propanoyl-CoA (R10820, EC 6.2.1.44). Catalysed by 3-(methylthio)propionyl---CoA ligase: HUE56_09060, HUE56_22880, HUE56_26245.
(3) 3-(Methylthio)propanoyl-CoA <=> 3-(Methylthio)acryloyl-CoA. 3-(Methylthio)propanoyl-CoA + Acceptor <=> 3-(Methylthio)acryloyl-CoA + Reduced acceptor (R11130, EC 1.3.99.41). Catalysed by 3-(methylsulfanyl)propanoyl-CoA dehydrogenase: HUE56_01230, HUE56_09045, HUE56_21240.
(4) 3-(Methylthio)acryloyl-CoA <=> Methanethiol + Acetaldehyde. Reaction R10936.

Further reactions
  Acetyl-CoA <=> Malonyl-CoA. ATP + Acetyl-CoA + HCO3- <=> ADP + Orthophosphate + Malonyl-CoA (R00742, EC 6.4.1.2). Catalysed by acetyl-CoA carboxylase, biotin carboxylase subunit: accC (HUE56_18865), HUE56_25845; acetyl-CoA carboxylase carboxyl transferase subunit alpha: HUE56_21855; acetyl-CoA carboxylase carboxyl transferase subunit beta: HUE56_09560; acetyl-CoA carboxylase biotin carboxyl carrier protein: HUE56_18870, HUE56_25840.
  3-Hydroxypropionyl-CoA <=> Propenoyl-CoA. 3-Hydroxypropionyl-CoA <=> Propenoyl-CoA + H2O (R03045, EC 4.2.1.17). Catalysed by enoyl-CoA hydratase: HUE56_09420.
  Crotonoyl-CoA <=> (S)-3-Hydroxybutanoyl-CoA. (S)-3-Hydroxybutanoyl-CoA <=> Crotonoyl-CoA + H2O (R03026, EC 4.2.1.17). Catalysed by enoyl-CoA hydratase: HUE56_09420.
  (S)-3-Hydroxybutanoyl-CoA <=> Acetoacetyl-CoA. (S)-3-Hydroxybutanoyl-CoA + NAD+ <=> Acetoacetyl-CoA + NADH + H+ (R01975, EC 1.1.1.35). Catalysed by 3-hydroxyacyl-CoA dehydrogenase: HUE56_01235, HUE56_28305.
  2-Hydroxymuconate <=> gamma-Oxalocrotonate (R03966, EC 5.3.2.6). Catalysed by 4-oxalocrotonate tautomerase: HUE56_16990.
  2-Hydroxy-2,4-pentadienoate <=> 4-Hydroxy-2-oxopentanoate. 2-Hydroxy-2,4-pentadienoate + H2O <=> 4-Hydroxy-2-oxopentanoate (R02601, EC 4.2.1.80). Catalysed by 2-keto-4-pentenoate hydratase: HUE56_23380, HUE56_24145.
  Acetaldehyde <=> Acetyl-CoA. Acetaldehyde + CoA + NAD+ <=> Acetyl-CoA + NADH + H+ (R00228, EC 1.2.1.10). Catalysed by acetaldehyde dehydrogenase / alcohol dehydrogenase: adhE (HUE56_25325).
  2-Hydroxy-5-methyl-cis,cis-muconate <=> 2-Oxo-5-methyl-cis-muconate (R05389, EC 5.3.2.6). Catalysed by 4-oxalocrotonate tautomerase: HUE56_16990.
  Oxaloacetate + Acetyl-CoA <=> Citrate. Citrate + CoA <=> Acetyl-CoA + H2O + Oxaloacetate (R00351, EC 2.3.3.1). Catalysed by citrate synthase: HUE56_07745, gltA (HUE56_18175), gltA (HUE56_22405).
  Isocitrate <=> Oxalosuccinate. Isocitrate + NADP+ <=> Oxalosuccinate + NADPH + H+ (R01899, EC 1.1.1.42). Catalysed by isocitrate dehydrogenase: HUE56_18540, HUE56_18575.
  Oxalosuccinate <=> 2-Oxoglutarate. Oxalosuccinate <=> 2-Oxoglutarate + CO2 (R00268, EC 1.1.1.42). Catalysed by isocitrate dehydrogenase: HUE56_18540, HUE56_18575.
  2-Oxoglutarate <=> L-Glutamate. L-Glutamate + NADP+ + H2O <=> 2-Oxoglutarate + Ammonia + NADPH + H+ (R00248, EC 1.4.1.13). Catalysed by glutamate synthase (NADPH) large chain: gltB (HUE56_09910); glutamate synthase (NADPH) small chain: HUE56_09905.
  5-Aminopentanoate <=> 5-Oxopentanoate. 5-Aminopentanoate + 2-Oxoglutarate <=> 5-Oxopentanoate + L-Glutamate (R02274, EC 2.6.1.48). Catalysed by 4-aminobutyrate aminotransferase / (S)-3-amino-2-methylpropionate transaminase / 5-aminovalerate transaminase: gabT (HUE56_01355).
  5-Oxopentanoate <=> Glutarate. 5-Oxopentanoate + NAD+ + H2O <=> Glutarate + NADH + H+ (R02401, EC 1.2.1.20). Catalysed by succinate-semialdehyde dehydrogenase / glutarate-semialdehyde dehydrogenase: HUE56_01360, HUE56_02235, HUE56_26105.
  Glutaryl-CoA <=> Crotonoyl-CoA. Glutaryl-CoA + Electron-transferring flavoprotein <=> Crotonoyl-CoA + Reduced electron-transferring flavoprotein + CO2 (R02488, EC 1.3.8.6). Catalysed by glutaryl-CoA dehydrogenase: HUE56_06805.
  L-Lysine <=> D-Lysine (R00460, EC 5.1.1.10). Catalysed by amino-acid racemase: HUE56_23285.
  Delta1-Piperideine-2-carboxylate <=> L-Pipecolate. L-Pipecolate + NADP+ <=> Delta1-Piperideine-2-carboxylate + NADPH + H+ (R02203, EC 1.5.1.1). Catalysed by 1-piperideine-2-carboxylate/1-pyrroline-2-carboxylate reductase [NAD(P)H]: HUE56_04635.
  2-Oxoadipate <=> (R)-2-Hydroxyglutarate. 2-Oxoadipate + Oxygen <=> (R)-2-Hydroxyglutarate + CO2 (R13011, EC 1.13.11.93). Catalysed by 2-oxoadipate dioxygenase/decarboxylase: HUE56_25360.
  trans-3-Hydroxycinnamate <=> trans-2,3-Dihydroxycinnamate. trans-3-Hydroxycinnamate + Oxygen + NADH + H+ <=> trans-2,3-Dihydroxycinnamate + H2O + NAD+ (R06787, EC 1.14.13.127). Catalysed by 3-(3-hydroxy-phenyl)propionate hydroxylase: HUE56_12275.
  CO2 <=> Formylmethanofuran. Formylmethanofuran + 2 Oxidized ferredoxin + H2O <=> Methanofuran + 2 Reduced ferredoxin + CO2 + 2 H+ (R03015, EC 1.2.7.12). Catalysed by formylmethanofuran dehydrogenase subunit A: HUE56_08945; formylmethanofuran dehydrogenase subunit B: HUE56_08940; formylmethanofuran dehydrogenase subunit C: HUE56_08955.
  Formylmethanofuran <=> 5-Formyl-5,6,7,8-tetrahydromethanopterin. Formylmethanofuran + 5,6,7,8-Tetrahydromethanopterin <=> Methanofuran + 5-Formyl-5,6,7,8-tetrahydromethanopterin (R03390, EC 2.3.1.101). Catalysed by formylmethanofuran--tetrahydromethanopterin N-formyltransferase: fhcD (HUE56_08950).
  5-Formyl-5,6,7,8-tetrahydromethanopterin <=> 5,10-Methenyltetrahydromethanopterin. 5,10-Methenyltetrahydromethanopterin + H2O <=> 5-Formyl-5,6,7,8-tetrahydromethanopterin + H+ (R03464, EC 3.5.4.27). Catalysed by methenyltetrahydromethanopterin cyclohydrolase: HUE56_08920.
  Acetate <=> Acetyl-CoA. ATP + Acetate + CoA <=> AMP + Diphosphate + Acetyl-CoA (R00235, EC 6.2.1.1). Catalysed by acetyl-CoA synthetase: acs (HUE56_12485), acsA (HUE56_25610), HUE56_26935, HUE56_29005.
  10-Formyltetrahydrofolate <=> 5,10-Methenyltetrahydrofolate. 5,10-Methenyltetrahydrofolate + H2O <=> 10-Formyltetrahydrofolate + H+ (R01655, EC 3.5.4.9). Catalysed by methylenetetrahydrofolate dehydrogenase (NADP+) / methenyltetrahydrofolate cyclohydrolase: folD (HUE56_09530).
  5,10-Methenyltetrahydrofolate <=> 5,10-Methylenetetrahydrofolate. 5,10-Methylenetetrahydrofolate + NADP+ <=> 5,10-Methenyltetrahydrofolate + NADPH (R01220, EC 1.5.1.5). Catalysed by methylenetetrahydrofolate dehydrogenase (NADP+) / methenyltetrahydrofolate cyclohydrolase: folD.
  5,10-Methylenetetrahydrofolate <=> 5-Methyltetrahydrofolate. 5-Methyltetrahydrofolate + NAD+ <=> 5,10-Methylenetetrahydrofolate + NADH + H+ (R07168, EC 1.5.1.54). Catalysed by methylenetetrahydrofolate reductase (NADH): metF (HUE56_19625).
  (2R)-3-Sulfolactate <=> 3-Sulfopyruvate. (2R)-3-Sulfolactate + NAD+ <=> 3-Sulfopyruvate + NADH + H+ (R07136, EC 1.1.1.37). Catalysed by malate dehydrogenase: mdh.
  D-Glyceraldehyde <=> D-Glycerate. D-Glyceraldehyde + H2O + Oxidized ferredoxin <=> D-Glycerate + H+ + Reduced ferredoxin (R08571, EC 1.2.7.5). Catalysed by aldehyde:ferredoxin oxidoreductase: HUE56_08740.
  3-Oxopropanoate <=> Acetyl-CoA. 3-Oxopropanoate + CoA + NAD+ <=> Acetyl-CoA + CO2 + NADH + H+ (R00705, EC 1.2.1.18, 1.2.1.27). Catalysed by malonate-semialdehyde dehydrogenase (acetylating) / methylmalonate-semialdehyde dehydrogenase: HUE56_02160, HUE56_06145.
  3-Oxopropanoate <=> Acetyl-CoA. 3-Oxopropanoate + CoA + NADP+ <=> Acetyl-CoA + CO2 + NADPH + H+ (R00706, EC 1.2.1.18). Catalysed by malonate-semialdehyde dehydrogenase (acetylating) / methylmalonate-semialdehyde dehydrogenase: HUE56_02160, HUE56_06145.
  D-Fructose 6-phosphate <=> D-Fructose 1,6-bisphosphate. ATP + D-Fructose 6-phosphate <=> ADP + D-Fructose 1,6-bisphosphate (R00756, EC 2.7.1.11). Catalysed by ATP-dependent phosphofructokinase / diphosphate-dependent phosphofructokinase: HUE56_15810.
  2-Oxo-2,3-dihydrofuran-5-acetate <=> 3-Oxoadipate. 2-Oxo-2,3-dihydrofuran-5-acetate + H2O <=> 3-Oxoadipate (R02991, EC 3.1.1.24). Catalysed by 3-oxoadipate enol-lactonase: pcaD (HUE56_05655).
  Nitrite <=> Nitric oxide. Nitric oxide + H2O + Ferricytochrome c <=> Nitrite + Ferrocytochrome c + H+ (R00783, EC 1.7.2.1). Catalysed by nitrite reductase (NO-forming): nirK (HUE56_28580).
  Nitrite <=> Nitric oxide. Nitric oxide + H2O + Oxidized azurin <=> Nitrite + Reduced azurin + H+ (R00785, EC 1.7.2.1). Catalysed by nitrite reductase (NO-forming): nirK.
  Thiosulfate <=> Sulfate. Thiosulfate + 5 H2O + 8 Ferricytochrome c <=> 2 Sulfate + 8 Ferrocytochrome c + 10 H+ (R10151). Catalysed by sulfur-oxidizing protein SoxY: HUE56_28795.
  (Z)-But-2-ene-1,2,3-tricarboxylate <=> (2S,3R)-3-Hydroxybutane-1,2,3-tricarboxylate. (2S,3R)-3-Hydroxybutane-1,2,3-tricarboxylate <=> (Z)-But-2-ene-1,2,3-tricarboxylate + H2O (R04425, EC 4.2.1.99). Catalysed by aconitate hydratase 2 / 2-methylisocitrate dehydratase: acnB; aconitate hydratase A / 2-methylisocitrate dehydratase: acnA.
  Nitric oxide <=> Nitrous oxide. 2 Nitric oxide + 2 Ferrocytochrome c + 2 H+ <=> Nitrous oxide + 2 Ferricytochrome c + H2O (R00294, EC 1.7.2.5). Catalysed by nitric oxide reductase subunit B: HUE56_07865, HUE56_28560.
  Acetaldehyde <=> Acetate. Acetaldehyde + NAD+ + H2O <=> Acetate + NADH + H+ (R00710, EC 1.2.1.3). Catalysed by aldehyde dehydrogenase (NAD+): HUE56_02245, HUE56_23330; alcohol / (R,R)-butanediol / aldehyde dehydrogenase: HUE56_25265.
  Acetaldehyde <=> Acetate. Acetaldehyde + NADP+ + H2O <=> Acetate + NADPH + H+ (R00711, EC 1.2.1.-). Catalysed by aldehyde dehydrogenase: HUE56_05150.
  Acetylene <=> Ethylene. Acetylene + Reduced ferredoxin + 2 H+ + ATP + H2O <=> Ethylene + Oxidized ferredoxin + ADP + Orthophosphate (R05496, EC 1.18.6.1). Catalysed by nitrogenase molybdenum-iron protein alpha chain: nifD (HUE56_19895); nitrogenase iron protein NifH: nifH (HUE56_19890); nitrogenase molybdenum-iron protein beta chain: nifK (HUE56_19900).
  Glycolate <=> Glyoxylate. Glycolate + NADP+ <=> Glyoxylate + NADPH + H+ (R00465, EC 1.1.1.79). Catalysed by glyoxylate/hydroxypyruvate reductase: HUE56_02255, HUE56_09035.
  Glycolate <=> Glyoxylate. Glycolate + Oxygen <=> Glyoxylate + Hydrogen peroxide (R00475, EC 1.1.3.15). Catalysed by glycolate dehydrogenase FAD-linked subunit: HUE56_21285; glycolate dehydrogenase FAD-binding subunit: glcE (HUE56_21280); glycolate dehydrogenase iron-sulfur subunit: glcF (HUE56_21275).
  Glycolate <=> Glyoxylate. Glycolate + Acceptor <=> Glyoxylate + Reduced acceptor (R00476, EC 1.1.99.14). Catalysed by glycolate dehydrogenase FAD-linked subunit: HUE56_21285; glycolate dehydrogenase FAD-binding subunit: glcE; glycolate dehydrogenase iron-sulfur subunit: glcF.
  Glycolate <=> Glyoxylate. Glycolate + NAD+ <=> Glyoxylate + NADH + H+ (R00717, EC 1.1.1.26, 1.1.1.29). Catalysed by glyoxylate reductase: HUE56_11340; glycerate dehydrogenase: HUE56_03175, HUE56_26065.
  Succinate <=> Succinyl-CoA. Succinyl-CoA + Acetate <=> Acetyl-CoA + Succinate (R10343, EC 2.8.3.18). Catalysed by succinyl-CoA:acetate CoA-transferase: HUE56_05115.
  Fumarate + Acetoacetate <=> 4-Fumarylacetoacetate. Acetoacetate + Fumarate <=> 4-Fumarylacetoacetate + H2O (R01364, EC 3.7.1.2). Catalysed by fumarylacetoacetate (FAA) hydrolase: HUE56_12295.
  (S)-Malate <=> Glyoxylate. (S)-Malate + CoA <=> Acetyl-CoA + H2O + Glyoxylate (R00472, EC 2.3.3.9). Catalysed by malate synthase: HUE56_03455, aceB (HUE56_21845).
  Pyruvate <=> Phosphoenolpyruvate. ATP + Pyruvate <=> ADP + Phosphoenolpyruvate (R00200, EC 2.7.1.40). Catalysed by pyruvate kinase: pyk (HUE56_05995), pyk (HUE56_07450), pyk (HUE56_25130), pyk (HUE56_27190).
  Pyruvate <=> Acetyl-CoA. Pyruvate + CoA + NAD+ <=> Acetyl-CoA + CO2 + NADH + H+ (R00209, EC 1.2.1.104). Catalysed by pyruvate dehydrogenase E1 component subunit alpha: pdhA (HUE56_16950), pdhA (HUE56_25615); pyruvate dehydrogenase E1 component subunit beta: HUE56_16955, HUE56_25620; pyruvate dehydrogenase E1 component: HUE56_28725; dihydrolipoyl dehydrogenase: HUE56_12080, lpdA (HUE56_16970); pyruvate dehydrogenase E2 component (dihydrolipoyllysine-residue acetyltransferase): HUE56_16960, HUE56_19705, HUE56_25625.
  Pyruvate <=> Acetyl-CoA. Acetyl-CoA + Formate <=> CoA + Pyruvate (R00212, EC 2.3.1.54). Catalysed by formate C-acetyltransferase: pflB (HUE56_03610).
  Succinate semialdehyde <=> Succinate. Succinate semialdehyde + NAD+ + H2O <=> Succinate + NADH + H+ (R00713, EC 1.2.1.16). Catalysed by succinate-semialdehyde dehydrogenase / glutarate-semialdehyde dehydrogenase: HUE56_01360, HUE56_02235, HUE56_26105.
  Succinate semialdehyde <=> Succinate. Succinate semialdehyde + NADP+ + H2O <=> Succinate + NADPH + H+ (R00714, EC 1.2.1.16, 1.2.1.79). Catalysed by succinate-semialdehyde dehydrogenase / glutarate-semialdehyde dehydrogenase: HUE56_01360, HUE56_02235, HUE56_26105.
  (S)-3-Hydroxybutanoyl-CoA <=> Acetoacetyl-CoA. (S)-3-Hydroxybutanoyl-CoA + NADP+ <=> Acetoacetyl-CoA + NADPH + H+ (R01976, EC 1.1.1.157). Catalysed by 3-hydroxybutyryl-CoA dehydrogenase: paaC, HUE56_08785, HUE56_23070, HUE56_23960.
  Oxaloacetate <=> Phosphoenolpyruvate. GTP + Oxaloacetate <=> GDP + Phosphoenolpyruvate + CO2 (R00431, EC 4.1.1.32). Catalysed by phosphoenolpyruvate carboxykinase (GTP): HUE56_10120.
  Oxaloacetate <=> Phosphoenolpyruvate. ITP + Oxaloacetate <=> IDP + Phosphoenolpyruvate + CO2 (R00726, EC 4.1.1.32). Catalysed by phosphoenolpyruvate carboxykinase (GTP): HUE56_10120.
  Adipyl-CoA <=> 5-Carboxy-2-pentenoyl-CoA. Adipyl-CoA + FAD <=> 5-Carboxy-2-pentenoyl-CoA + FADH2 (R06943, EC 1.3.99.-). Catalysed by acyl-CoA dehydrogenase: HUE56_24385.
  L-Glutamate <=> L-Glutamine. 2 L-Glutamate + NADP+ <=> L-Glutamine + 2-Oxoglutarate + NADPH + H+ (R00114, EC 1.4.1.13). Catalysed by glutamate synthase (NADPH) large chain: gltB; glutamate synthase (NADPH) small chain: HUE56_09905.
  L-Glutamate <=> 2-Oxoglutarate. L-Glutamate + NAD+ + H2O <=> 2-Oxoglutarate + Ammonia + NADH + H+ (R00243, EC 1.4.1.2). Catalysed by glutamate dehydrogenase: HUE56_26805.

This pathway is Microbial metabolism in diverse environments - Azospirillum oryzae.
KEGG pathway aoz01120
Class: Pathway map
